AGORA2 Lactobacillus rhamnosus Lc 705: genome-scale metabolic model of Lactobacillus rhamnosus Lc 705 (version 2.01)
AGORA2 reconstructs the metabolism of human-associated microbes: drafts from KBase/ModelSEED refined with the DEMETER pipeline (Heinken et al. 2023, PMID 36658342).

The model has 2299 reactions, 2080 metabolites and 1124 genes. Metabolites by compartment: cytoplasm 1588, extracellular 492.
Reactions are grouped by the subsystem they have in other AGORA2 strains.

Subsystems (reactions, genes):
- Exchange/demand reaction: 504, 125
- Transport, extracellular: 489, 170
- Glycerophospholipid metabolism: 174, 54
- Drug metabolism: 171, 3
- Fatty acid synthesis: 103, 8
- Nucleotide interconversion: 64, 52
- Cell wall biosynthesis: 51, 41
- Glycolysis/gluconeogenesis: 34, 67
- Xenobiotics metabolism: 30, 23
- Pentose and glucuronate interconversions: 23, 30
- Starch and sucrose metabolism: 23, 33
- Ubiquinone and other terpenoid-quinone biosynthesis: 22, 7
- Fructose and mannose metabolism: 22, 55
- Pyruvate metabolism: 21, 36
- Pentose phosphate pathway: 21, 47
- Methionine and cysteine metabolism: 20, 29
- Folate metabolism: 19, 23
- Peptide metabolism: 18, 3
- Flavonoid, isoflavonoid, and polyphenol metabolism: 17, 17
- Arginine and proline metabolism: 16, 23
- Purine catabolism: 15, 17
- Galactose metabolism: 15, 28
- Aminosugar metabolism: 15, 21
- Histidine metabolism: 15, 17
- Vitamin B12 metabolism: 14, 6
- Respiration: 14, 22
- Valine, leucine, and isoleucine metabolism: 12, 10
- Glycine, serine, alanine, and threonine metabolism: 12, 17
- NAD metabolism: 12, 14
- Propanoate metabolism: 11, 20
- Plant polysaccharide degradation: 11, 29
- Fatty acid oxidation: 11, 9
- Purine synthesis: 11, 15
- Miscellaneous: 11, 16
- Pyrimidine synthesis: 11, 15
- Thiamine metabolism: 11, 20
- Lysine metabolism: 10, 15
- Inositol phosphate metabolism: 10, 14
- CoA synthesis: 9, 9
- Tryptophan metabolism: 9, 11
- Phenylalanine metabolism: 9, 7
- Pyrimidine catabolism: 8, 12
- Tyrosine metabolism: 8, 24
- Vitamin B6 metabolism: 8, 12
- Alanine and aspartate metabolism: 8, 10
- Glutathione metabolism: 8, 10
- Terpenoid backbone biosynthesis: 8, 6
- Glutamate metabolism: 7, 8
- Transport: 7, 0
- Beta-alanine metabolism: 6, 11
- Sulfur metabolism: 6, 12
- Urea cycle: 6, 8
- Citric acid cycle: 6, 8
- Squalene and cholesterol synthesis: 6, 11
- Heme synthesis: 6, 1
- Glyoxylate and dicarboxylate metabolism: 6, 10
- Sphingolipid metabolism: 5, 6
- N-glycan degradation: 5, 7
- Ascorbate and aldarate metabolism: 5, 6
- Vitamin B2 metabolism: 5, 7
- O-glycan degradation: 5, 3
- Butanoate metabolism: 4, 4
- Nucleotide salvage pathway: 4, 7
- Tetrahydrobiopterin metabolism: 4, 2
- Nucleotide sugar metabolism: 4, 8
- Cholesterol metabolism: 4, 5
- Vitamin A metabolism: 4, 6
- Selenoamino acid metabolism: 4, 5
- Reactions with no subsystem: 4, 1
- Biotin metabolism: 3, 7
- Toluene degradation: 3, 2
- Bile acid metabolism: 3, 4
- Lipopolysaccharide biosynthesis: 3, 4
- Others: 3, 6
- Benzoate degradation: 2, 7
- Aminobenzoate degradation: 2, 4
- Atrazine degradation: 2, 2
- C5-branched dibasic acid metabolism: 2, 3
- tRNA Charging: 2, 1
- Bile acid synthesis: 2, 4
- Histone phosphorylation: 2, 5
- Limonene and pinene degradation: 2, 2
- Unassigned: 2, 7
- Xylene degradation: 1, 1
- Methane metabolism: 1, 1
- Heparan sulfate degradation: 1, 1
- Geraniol degradation: 1, 2
- Glycosphingolipid metabolism: 1, 4
- Arachidonic acid metabolism: 1, 1
- Biosynthesis of siderophore group nonribosomal peptides: 1, 1
- Primary amine metabolism: 1, 1
- Cyanoamino acid metabolism: 1, 2
- Oxidative phosphorylation: 1, 2
- Lipoate metabolism: 1, 1
- Carbon fixation in photosynthetic organisms: 1, 3
- Taurine and hypotaurine metabolism: 1, 2
- ROS detoxification: 1, 2
- CoA catabolism: 1, 1